One subsystem of ecModel (SysBioChalmers/EnzymeConstrained_humanModels), a genome-scale metabolic model of Homo sapiens: 1050 reactions and 124 genes (part 4 of 5).

652. (reversible) (No38)
   7.215e-06 prot_Q8IVQ6 [extracellular] + pmet_HMR_1091_REV [nucleus] -> CoA [nucleus] + H+ [nucleus] + N-acetyl-LTE4 [nucleus]
   Genes: ZDHHC21

653. (reversible) (No39)
   0.00038389 prot_Q643R3 [extracellular] + pmet_HMR_1091_REV [nucleus] -> CoA [nucleus] + H+ [nucleus] + N-acetyl-LTE4 [nucleus]
   Genes: LPCAT4

654. (reversible) (No40)
   7.215e-06 prot_Q8IUH4 [extracellular] + pmet_HMR_1091_REV [nucleus] -> CoA [nucleus] + H+ [nucleus] + N-acetyl-LTE4 [nucleus]
   Genes: ZDHHC13

655. (reversible) (No41)
   7.215e-06 prot_Q5W0Z9 [extracellular] + pmet_HMR_1091_REV [nucleus] -> CoA [nucleus] + H+ [nucleus] + N-acetyl-LTE4 [nucleus]
   Genes: ZDHHC20

656. (reversible) (No42)
   7.215e-06 prot_Q8IYP9 [extracellular] + pmet_HMR_1091_REV [nucleus] -> CoA [nucleus] + H+ [nucleus] + N-acetyl-LTE4 [nucleus]
   Genes: ZDHHC23

657. (reversible) (No43)
   7.215e-06 prot_Q8IUH5 [extracellular] + pmet_HMR_1091_REV [nucleus] -> CoA [nucleus] + H+ [nucleus] + N-acetyl-LTE4 [nucleus]
   Genes: ZDHHC17

658. (reversible) (No44)
   7.215e-06 prot_Q9Y397 [extracellular] + pmet_HMR_1091_REV [nucleus] -> CoA [nucleus] + H+ [nucleus] + N-acetyl-LTE4 [nucleus]
   Genes: ZDHHC9

659. (reversible) (No45)
   7.215e-06 prot_Q9H8X9 [extracellular] + pmet_HMR_1091_REV [nucleus] -> CoA [nucleus] + H+ [nucleus] + N-acetyl-LTE4 [nucleus]
   Genes: ZDHHC11

660. (reversible) (No46)
   7.215e-06 prot_Q9NUE0 [extracellular] + pmet_HMR_1091_REV [nucleus] -> CoA [nucleus] + H+ [nucleus] + N-acetyl-LTE4 [nucleus]
   Genes: ZDHHC18

661. (reversible) (No47)
   7.215e-06 prot_Q93015 [extracellular] + pmet_HMR_1091_REV [nucleus] -> CoA [nucleus] + H+ [nucleus] + N-acetyl-LTE4 [nucleus]
   Genes: NAA80

662. (No2)
   9.4162e-06 prot_Q5VTY9 [extracellular] + pmet_HMR_1091 [nucleus] -> acetyl-CoA [nucleus] + leukotriene E4 [nucleus]
   Genes: HHAT

663. (No3)
   0.00038389 prot_Q7L5N7 [extracellular] + pmet_HMR_1091 [nucleus] -> acetyl-CoA [nucleus] + leukotriene E4 [nucleus]
   Genes: LPCAT2

664. (No4)
   9.4162e-06 prot_Q8WUY8 [extracellular] + pmet_HMR_1091 [nucleus] -> acetyl-CoA [nucleus] + leukotriene E4 [nucleus]
   Genes: NAT14

665. (No5)
   6.4901e-05 prot_Q9Y371 [extracellular] + pmet_HMR_1091 [nucleus] -> acetyl-CoA [nucleus] + leukotriene E4 [nucleus]
   Genes: SH3GLB1

666. (No6)
   9.4162e-06 prot_Q9ULC8 [extracellular] + pmet_HMR_1091 [nucleus] -> acetyl-CoA [nucleus] + leukotriene E4 [nucleus]
   Genes: ZDHHC8

667. (No7)
   3.1095e-08 prot_Q9NST1 [extracellular] + pmet_HMR_1091 [nucleus] -> acetyl-CoA [nucleus] + leukotriene E4 [nucleus]
   Genes: PNPLA3

668. (No8)
   9.2593e-05 prot_P41227 [extracellular] + pmet_HMR_1091 [nucleus] -> acetyl-CoA [nucleus] + leukotriene E4 [nucleus]
   Genes: NAA10

669. (No9)
   9.4162e-06 prot_Q9H237 [extracellular] + pmet_HMR_1091 [nucleus] -> acetyl-CoA [nucleus] + leukotriene E4 [nucleus]
   Genes: PORCN

670. (No10)
   9.4162e-06 prot_Q8NCC3 [extracellular] + pmet_HMR_1091 [nucleus] -> acetyl-CoA [nucleus] + leukotriene E4 [nucleus]
   Genes: PLA2G15

671. (No11)
   9.4162e-06 prot_Q9UIJ5 [extracellular] + pmet_HMR_1091 [nucleus] -> acetyl-CoA [nucleus] + leukotriene E4 [nucleus]
   Genes: ZDHHC2

672. (No12)
   9.4162e-06 prot_O15498 [extracellular] + pmet_HMR_1091 [nucleus] -> acetyl-CoA [nucleus] + leukotriene E4 [nucleus]
   Genes: YKT6

673. (No13)
   9.4162e-06 prot_Q9BTE0 [extracellular] + pmet_HMR_1091 [nucleus] -> acetyl-CoA [nucleus] + leukotriene E4 [nucleus]
   Genes: NAT9

674. (No14)
   9.4162e-06 prot_Q86UY6 [extracellular] + pmet_HMR_1091 [nucleus] -> acetyl-CoA [nucleus] + leukotriene E4 [nucleus]
   Genes: NAA40

675. (No15)
   0.00038389 prot_Q6P1A2 [extracellular] + pmet_HMR_1091 [nucleus] -> acetyl-CoA [nucleus] + leukotriene E4 [nucleus]
   Genes: LPCAT3

676. (No16)
   0.0015432 prot_Q9GZZ1 [extracellular] + pmet_HMR_1091 [nucleus] -> acetyl-CoA [nucleus] + leukotriene E4 [nucleus]
   Genes: NAA50

677. (No17)
   6.4901e-05 prot_Q9H7X0 [extracellular] + pmet_HMR_1091 [nucleus] -> acetyl-CoA [nucleus] + leukotriene E4 [nucleus]
   Genes: NAA60

678. (No18)
   9.4162e-06 prot_Q92604 [extracellular] + pmet_HMR_1091 [nucleus] -> acetyl-CoA [nucleus] + leukotriene E4 [nucleus]
   Genes: LPGAT1

679. (No19)
   9.4162e-06 prot_Q96N66 [extracellular] + pmet_HMR_1091 [nucleus] -> acetyl-CoA [nucleus] + leukotriene E4 [nucleus]
   Genes: MBOAT7

680. (No20)
   9.4162e-06 prot_Q9H0A0 [extracellular] + pmet_HMR_1091 [nucleus] -> acetyl-CoA [nucleus] + leukotriene E4 [nucleus]
   Genes: NAT10

681. (No21)
   9.4162e-06 prot_Q9NPG8 [extracellular] + pmet_HMR_1091 [nucleus] -> acetyl-CoA [nucleus] + leukotriene E4 [nucleus]
   Genes: ZDHHC4

682. (No22)
   9.4162e-06 prot_Q5FWF5 [extracellular] + pmet_HMR_1091 [nucleus] -> acetyl-CoA [nucleus] + leukotriene E4 [nucleus]
   Genes: ESCO1

683. (No23)
   9.4162e-06 prot_Q6ZWT7 [extracellular] + pmet_HMR_1091 [nucleus] -> acetyl-CoA [nucleus] + leukotriene E4 [nucleus]
   Genes: MBOAT2

684. (No24)
   9.4162e-06 prot_Q9Y234 [extracellular] + pmet_HMR_1091 [nucleus] -> acetyl-CoA [nucleus] + leukotriene E4 [nucleus]
   Genes: LIPT1

685. (No25)
   0.00038389 prot_Q8NF37 [extracellular] + pmet_HMR_1091 [nucleus] -> acetyl-CoA [nucleus] + leukotriene E4 [nucleus]
   Genes: LPCAT1

686. (No26)
   9.4162e-06 prot_Q9NXF8 [extracellular] + pmet_HMR_1091 [nucleus] -> acetyl-CoA [nucleus] + leukotriene E4 [nucleus]
   Genes: ZDHHC7

687. (No27)
   9.4162e-06 prot_Q9C0B5 [extracellular] + pmet_HMR_1091 [nucleus] -> acetyl-CoA [nucleus] + leukotriene E4 [nucleus]
   Genes: ZDHHC5

688. (No28)
   9.4162e-06 prot_Q8WTX9 [extracellular] + pmet_HMR_1091 [nucleus] -> acetyl-CoA [nucleus] + leukotriene E4 [nucleus]
   Genes: ZDHHC1

689. (No29)
   9.4162e-06 prot_Q96GR4 [extracellular] + pmet_HMR_1091 [nucleus] -> acetyl-CoA [nucleus] + leukotriene E4 [nucleus]
   Genes: ZDHHC12

690. (No30)
   9.4162e-06 prot_Q9NYG2 [extracellular] + pmet_HMR_1091 [nucleus] -> acetyl-CoA [nucleus] + leukotriene E4 [nucleus]
   Genes: ZDHHC3

691. (No31)
   9.4162e-06 prot_Q969W1 [extracellular] + pmet_HMR_1091 [nucleus] -> acetyl-CoA [nucleus] + leukotriene E4 [nucleus]
   Genes: ZDHHC16

692. (No32)
   9.4162e-06 prot_Q56NI9 [extracellular] + pmet_HMR_1091 [nucleus] -> acetyl-CoA [nucleus] + leukotriene E4 [nucleus]
   Genes: ESCO2

693. (No33)
   9.4162e-06 prot_Q6ZNC8 [extracellular] + pmet_HMR_1091 [nucleus] -> acetyl-CoA [nucleus] + leukotriene E4 [nucleus]
   Genes: MBOAT1

694. (No34)
   9.4162e-06 prot_Q6UWP7 [extracellular] + pmet_HMR_1091 [nucleus] -> acetyl-CoA [nucleus] + leukotriene E4 [nucleus]
   Genes: LCLAT1

695. (No35)
   0.0015432 prot_P61599 [extracellular] + pmet_HMR_1091 [nucleus] -> acetyl-CoA [nucleus] + leukotriene E4 [nucleus]
   Genes: NAA20

696. (No36)
   9.4162e-06 prot_Q6UX98 [extracellular] + pmet_HMR_1091 [nucleus] -> acetyl-CoA [nucleus] + leukotriene E4 [nucleus]
   Genes: ZDHHC24

697. (No37)
   9.4162e-06 prot_Q8IZN3 [extracellular] + pmet_HMR_1091 [nucleus] -> acetyl-CoA [nucleus] + leukotriene E4 [nucleus]
   Genes: ZDHHC14

698. (No38)
   9.4162e-06 prot_Q8IVQ6 [extracellular] + pmet_HMR_1091 [nucleus] -> acetyl-CoA [nucleus] + leukotriene E4 [nucleus]
   Genes: ZDHHC21

699. (No39)
   0.00038389 prot_Q643R3 [extracellular] + pmet_HMR_1091 [nucleus] -> acetyl-CoA [nucleus] + leukotriene E4 [nucleus]
   Genes: LPCAT4

700. (No40)
   9.4162e-06 prot_Q8IUH4 [extracellular] + pmet_HMR_1091 [nucleus] -> acetyl-CoA [nucleus] + leukotriene E4 [nucleus]
   Genes: ZDHHC13

701. (No41)
   9.4162e-06 prot_Q5W0Z9 [extracellular] + pmet_HMR_1091 [nucleus] -> acetyl-CoA [nucleus] + leukotriene E4 [nucleus]
   Genes: ZDHHC20

702. (No42)
   9.4162e-06 prot_Q8IYP9 [extracellular] + pmet_HMR_1091 [nucleus] -> acetyl-CoA [nucleus] + leukotriene E4 [nucleus]
   Genes: ZDHHC23

703. (No43)
   9.4162e-06 prot_Q8IUH5 [extracellular] + pmet_HMR_1091 [nucleus] -> acetyl-CoA [nucleus] + leukotriene E4 [nucleus]
   Genes: ZDHHC17

704. (No44)
   9.4162e-06 prot_Q9Y397 [extracellular] + pmet_HMR_1091 [nucleus] -> acetyl-CoA [nucleus] + leukotriene E4 [nucleus]
   Genes: ZDHHC9

705. (No45)
   9.4162e-06 prot_Q9H8X9 [extracellular] + pmet_HMR_1091 [nucleus] -> acetyl-CoA [nucleus] + leukotriene E4 [nucleus]
   Genes: ZDHHC11

706. (No46)
   9.4162e-06 prot_Q9NUE0 [extracellular] + pmet_HMR_1091 [nucleus] -> acetyl-CoA [nucleus] + leukotriene E4 [nucleus]
   Genes: ZDHHC18

707. (No47)
   9.4162e-06 prot_Q93015 [extracellular] + pmet_HMR_1091 [nucleus] -> acetyl-CoA [nucleus] + leukotriene E4 [nucleus]
   Genes: NAA80

708. (arm)
   13,14-dihydro-15-oxo-lipoxin A4 + NADP+ -> pmet_HMR_1098  (cytosol)
   Genes: HSD3B7 or HTATIP2 or RDH10 or CBR4 or CTBP1 or RDH13 or BDH2 or HSD11B1L or SDR42E1 or WWOX or AKR1C1 or ADH5 or AKR1B10 or HSD17B11 or HSD17B8 or RDH14

709. (No1)
   0.0015753 prot_Q9H2F3 [extracellular] + pmet_HMR_1098 [cytosol] -> 15-oxo-lipoxin A4 [cytosol] + H+ [cytosol] + NADPH [cytosol]
   Genes: HSD3B7

710. (reversible) (arm)
   15-oxo-lipoxin A4 + H+ + NADPH -> pmet_HMR_1098_REV  (cytosol)
   Genes: HSD3B7 or HTATIP2 or RDH10 or CBR4 or CTBP1 or RDH13 or BDH2 or HSD11B1L or SDR42E1 or WWOX or AKR1C1 or ADH5 or AKR1B10 or HSD17B11 or HSD17B8 or RDH14

711. (reversible) (No1)
   0.0015753 prot_Q9H2F3 [extracellular] + pmet_HMR_1098_REV [cytosol] -> 13,14-dihydro-15-oxo-lipoxin A4 [cytosol] + NADP+ [cytosol]
   Genes: HSD3B7

712. (reversible) (No2)
   1.5518e-06 prot_Q9BUP3 [extracellular] + pmet_HMR_1098_REV [cytosol] -> 13,14-dihydro-15-oxo-lipoxin A4 [cytosol] + NADP+ [cytosol]
   Genes: HTATIP2

713. (reversible) (No3)
   0.50505 prot_Q8IZV5 [extracellular] + pmet_HMR_1098_REV [cytosol] -> 13,14-dihydro-15-oxo-lipoxin A4 [cytosol] + NADP+ [cytosol]
   Genes: RDH10

714. (reversible) (No4)
   1.5518e-06 prot_Q8N4T8 [extracellular] + pmet_HMR_1098_REV [cytosol] -> 13,14-dihydro-15-oxo-lipoxin A4 [cytosol] + NADP+ [cytosol]
   Genes: CBR4

715. (reversible) (No5)
   1.5518e-06 prot_Q13363 [extracellular] + pmet_HMR_1098_REV [cytosol] -> 13,14-dihydro-15-oxo-lipoxin A4 [cytosol] + NADP+ [cytosol]
   Genes: CTBP1

716. (reversible) (No6)
   1.5518e-06 prot_Q8NBN7 [extracellular] + pmet_HMR_1098_REV [cytosol] -> 13,14-dihydro-15-oxo-lipoxin A4 [cytosol] + NADP+ [cytosol]
   Genes: RDH13

717. (reversible) (No7)
   0.00054825 prot_Q9BUT1 [extracellular] + pmet_HMR_1098_REV [cytosol] -> 13,14-dihydro-15-oxo-lipoxin A4 [cytosol] + NADP+ [cytosol]
   Genes: BDH2

718. (reversible) (No8)
   1.5518e-06 prot_Q7Z5J1 [extracellular] + pmet_HMR_1098_REV [cytosol] -> 13,14-dihydro-15-oxo-lipoxin A4 [cytosol] + NADP+ [cytosol]
   Genes: HSD11B1L

719. (reversible) (No9)
   1.5518e-06 prot_Q8WUS8 [extracellular] + pmet_HMR_1098_REV [cytosol] -> 13,14-dihydro-15-oxo-lipoxin A4 [cytosol] + NADP+ [cytosol]
   Genes: SDR42E1

720. (reversible) (No10)
   1.5518e-06 prot_Q9NZC7 [extracellular] + pmet_HMR_1098_REV [cytosol] -> 13,14-dihydro-15-oxo-lipoxin A4 [cytosol] + NADP+ [cytosol]
   Genes: WWOX

721. (reversible) (No11)
   0.00019425 prot_Q04828 [extracellular] + pmet_HMR_1098_REV [cytosol] -> 13,14-dihydro-15-oxo-lipoxin A4 [cytosol] + NADP+ [cytosol]
   Genes: AKR1C1

722. (reversible) (No12)
   5.7774e-08 prot_P11766 [extracellular] + pmet_HMR_1098_REV [cytosol] -> 13,14-dihydro-15-oxo-lipoxin A4 [cytosol] + NADP+ [cytosol]
   Genes: ADH5

723. (reversible) (No13)
   1.5518e-06 prot_O60218 [extracellular] + pmet_HMR_1098_REV [cytosol] -> 13,14-dihydro-15-oxo-lipoxin A4 [cytosol] + NADP+ [cytosol]
   Genes: AKR1B10

724. (reversible) (No14)
   4.7893e-05 prot_Q8NBQ5 [extracellular] + pmet_HMR_1098_REV [cytosol] -> 13,14-dihydro-15-oxo-lipoxin A4 [cytosol] + NADP+ [cytosol]
   Genes: HSD17B11

725. (reversible) (No15)
   4.7893e-05 prot_Q92506 [extracellular] + pmet_HMR_1098_REV [cytosol] -> 13,14-dihydro-15-oxo-lipoxin A4 [cytosol] + NADP+ [cytosol]
   Genes: HSD17B8

726. (reversible) (No16)
   1.5518e-06 prot_Q9HBH5 [extracellular] + pmet_HMR_1098_REV [cytosol] -> 13,14-dihydro-15-oxo-lipoxin A4 [cytosol] + NADP+ [cytosol]
   Genes: RDH14

727. (No2)
   1.1067e-06 prot_Q9BUP3 [extracellular] + pmet_HMR_1098 [cytosol] -> 15-oxo-lipoxin A4 [cytosol] + H+ [cytosol] + NADPH [cytosol]
   Genes: HTATIP2

728. (No3)
   0.15432 prot_Q8IZV5 [extracellular] + pmet_HMR_1098 [cytosol] -> 15-oxo-lipoxin A4 [cytosol] + H+ [cytosol] + NADPH [cytosol]
   Genes: RDH10

729. (No4)
   1.1067e-06 prot_Q8N4T8 [extracellular] + pmet_HMR_1098 [cytosol] -> 15-oxo-lipoxin A4 [cytosol] + H+ [cytosol] + NADPH [cytosol]
   Genes: CBR4

730. (No5)
   1.1067e-06 prot_Q13363 [extracellular] + pmet_HMR_1098 [cytosol] -> 15-oxo-lipoxin A4 [cytosol] + H+ [cytosol] + NADPH [cytosol]
   Genes: CTBP1

731. (No6)
   1.1067e-06 prot_Q8NBN7 [extracellular] + pmet_HMR_1098 [cytosol] -> 15-oxo-lipoxin A4 [cytosol] + H+ [cytosol] + NADPH [cytosol]
   Genes: RDH13

732. (No7)
   0.00054825 prot_Q9BUT1 [extracellular] + pmet_HMR_1098 [cytosol] -> 15-oxo-lipoxin A4 [cytosol] + H+ [cytosol] + NADPH [cytosol]
   Genes: BDH2

733. (No8)
   1.1067e-06 prot_Q7Z5J1 [extracellular] + pmet_HMR_1098 [cytosol] -> 15-oxo-lipoxin A4 [cytosol] + H+ [cytosol] + NADPH [cytosol]
   Genes: HSD11B1L

734. (No9)
   1.1067e-06 prot_Q8WUS8 [extracellular] + pmet_HMR_1098 [cytosol] -> 15-oxo-lipoxin A4 [cytosol] + H+ [cytosol] + NADPH [cytosol]
   Genes: SDR42E1

735. (No10)
   1.1067e-06 prot_Q9NZC7 [extracellular] + pmet_HMR_1098 [cytosol] -> 15-oxo-lipoxin A4 [cytosol] + H+ [cytosol] + NADPH [cytosol]
   Genes: WWOX

736. (No11)
   0.00018275 prot_Q04828 [extracellular] + pmet_HMR_1098 [cytosol] -> 15-oxo-lipoxin A4 [cytosol] + H+ [cytosol] + NADPH [cytosol]
   Genes: AKR1C1

737. (No12)
   9.812e-07 prot_P11766 [extracellular] + pmet_HMR_1098 [cytosol] -> 15-oxo-lipoxin A4 [cytosol] + H+ [cytosol] + NADPH [cytosol]
   Genes: ADH5

738. (No13)
   1.1067e-06 prot_O60218 [extracellular] + pmet_HMR_1098 [cytosol] -> 15-oxo-lipoxin A4 [cytosol] + H+ [cytosol] + NADPH [cytosol]
   Genes: AKR1B10

739. (No14)
   4.7893e-05 prot_Q8NBQ5 [extracellular] + pmet_HMR_1098 [cytosol] -> 15-oxo-lipoxin A4 [cytosol] + H+ [cytosol] + NADPH [cytosol]
   Genes: HSD17B11

740. (No15)
   4.7893e-05 prot_Q92506 [extracellular] + pmet_HMR_1098 [cytosol] -> 15-oxo-lipoxin A4 [cytosol] + H+ [cytosol] + NADPH [cytosol]
   Genes: HSD17B8

741. (No16)
   1.1067e-06 prot_Q9HBH5 [extracellular] + pmet_HMR_1098 [cytosol] -> 15-oxo-lipoxin A4 [cytosol] + H+ [cytosol] + NADPH [cytosol]
   Genes: RDH14

742. (arm)
   12-oxo-10,11-dihydro-20-COOH-LTB4 + NADP+ -> pmet_HMR_1116  (cytosol)
   Genes: DHRS4 or CBR1 or CBR3

743. (No1)
   1.1431e-06 prot_Q9BTZ2 [extracellular] + pmet_HMR_1116 [cytosol] -> 12-oxo-20-carboxy-LTB4 [cytosol] + H+ [cytosol] + NADPH [cytosol]
   Genes: DHRS4

744. (reversible) (arm)
   12-oxo-20-carboxy-LTB4 + H+ + NADPH -> pmet_HMR_1116_REV  (cytosol)
   Genes: DHRS4 or CBR1 or CBR3

745. (reversible) (No1)
   1.5518e-06 prot_Q9BTZ2 [extracellular] + pmet_HMR_1116_REV [cytosol] -> 12-oxo-10,11-dihydro-20-COOH-LTB4 [cytosol] + NADP+ [cytosol]
   Genes: DHRS4

746. (reversible) (No2)
   1.5518e-06 prot_P16152 [extracellular] + pmet_HMR_1116_REV [cytosol] -> 12-oxo-10,11-dihydro-20-COOH-LTB4 [cytosol] + NADP+ [cytosol]
   Genes: CBR1

747. (reversible) (No3)
   1.5518e-06 prot_O75828 [extracellular] + pmet_HMR_1116_REV [cytosol] -> 12-oxo-10,11-dihydro-20-COOH-LTB4 [cytosol] + NADP+ [cytosol]
   Genes: CBR3

748. (No2)
   1.1431e-06 prot_P16152 [extracellular] + pmet_HMR_1116 [cytosol] -> 12-oxo-20-carboxy-LTB4 [cytosol] + H+ [cytosol] + NADPH [cytosol]
   Genes: CBR1

749. (No3)
   1.1431e-06 prot_O75828 [extracellular] + pmet_HMR_1116 [cytosol] -> 12-oxo-20-carboxy-LTB4 [cytosol] + H+ [cytosol] + NADPH [cytosol]
   Genes: CBR3

750. (arm)
   12-oxo-10,11-dihydro-20-COOH-LTB4 + NADP+ -> pmet_HMR_1117  (endoplasmic reticulum)
   Genes: DHRS4 or CBR1 or CBR3

751. (No1)
   1.1431e-06 prot_Q9BTZ2 [extracellular] + pmet_HMR_1117 [endoplasmic reticulum] -> 12-oxo-20-carboxy-LTB4 [endoplasmic reticulum] + H+ [endoplasmic reticulum] + NADPH [endoplasmic reticulum]
   Genes: DHRS4

752. (reversible) (arm)
   12-oxo-20-carboxy-LTB4 + H+ + NADPH -> pmet_HMR_1117_REV  (endoplasmic reticulum)
   Genes: DHRS4 or CBR1 or CBR3

753. (reversible) (No1)
   1.5518e-06 prot_Q9BTZ2 [extracellular] + pmet_HMR_1117_REV [endoplasmic reticulum] -> 12-oxo-10,11-dihydro-20-COOH-LTB4 [endoplasmic reticulum] + NADP+ [endoplasmic reticulum]
   Genes: DHRS4

754. (reversible) (No2)
   1.5518e-06 prot_P16152 [extracellular] + pmet_HMR_1117_REV [endoplasmic reticulum] -> 12-oxo-10,11-dihydro-20-COOH-LTB4 [endoplasmic reticulum] + NADP+ [endoplasmic reticulum]
   Genes: CBR1

755. (reversible) (No3)
   1.5518e-06 prot_O75828 [extracellular] + pmet_HMR_1117_REV [endoplasmic reticulum] -> 12-oxo-10,11-dihydro-20-COOH-LTB4 [endoplasmic reticulum] + NADP+ [endoplasmic reticulum]
   Genes: CBR3

756. (No2)
   1.1431e-06 prot_P16152 [extracellular] + pmet_HMR_1117 [endoplasmic reticulum] -> 12-oxo-20-carboxy-LTB4 [endoplasmic reticulum] + H+ [endoplasmic reticulum] + NADPH [endoplasmic reticulum]
   Genes: CBR1

757. (No3)
   1.1431e-06 prot_O75828 [extracellular] + pmet_HMR_1117 [endoplasmic reticulum] -> 12-oxo-20-carboxy-LTB4 [endoplasmic reticulum] + H+ [endoplasmic reticulum] + NADPH [endoplasmic reticulum]
   Genes: CBR3

758. (arm)
   5-oxo-6-trans-LTB4 + H+ + NADPH -> pmet_HMR_1146  (cytosol)
   Genes: DHRS4 or CBR1 or CBR3

759. (No1)
   1.5518e-06 prot_Q9BTZ2 [extracellular] + pmet_HMR_1146 [cytosol] -> 6-trans-LTB4 [cytosol] + NADP+ [cytosol]
   Genes: DHRS4

760. (reversible) (arm)
   6-trans-LTB4 + NADP+ -> pmet_HMR_1146_REV  (cytosol)
   Genes: DHRS4 or CBR1 or CBR3

761. (reversible) (No1)
   1.1431e-06 prot_Q9BTZ2 [extracellular] + pmet_HMR_1146_REV [cytosol] -> 5-oxo-6-trans-LTB4 [cytosol] + H+ [cytosol] + NADPH [cytosol]
   Genes: DHRS4

762. (arm)
   5-oxo-6-trans-LTB4 + H+ + NADPH -> pmet_HMR_1149  (cytosol)
   Genes: CYP1B1 or CYP2U1 or CYP2S1 or CYP4F11 or CYP3A7-CYP3A51P

763. (No1)
   2.1786e-05 prot_Q16678 [extracellular] + pmet_HMR_1149 [cytosol] -> 6,7-dihydro-5-oxo-LTB4 [cytosol] + NADP+ [cytosol]
   Genes: CYP1B1

764. (arm)
   6,7-dihydro-5-oxo-LTB4 + H+ + NADPH -> pmet_HMR_1153  (cytosol)
   Genes: CYP1B1 or CYP2U1 or CYP2S1 or CYP4F11 or CYP3A7-CYP3A51P

765. (No1)
   2.1786e-05 prot_Q16678 [extracellular] + pmet_HMR_1153 [cytosol] -> 6,7-dihydro-LTB4 [cytosol] + NADP+ [cytosol]
   Genes: CYP1B1

766. (reversible) (arm)
   6,7-dihydro-LTB4 + NADP+ -> pmet_HMR_1153_REV  (cytosol)
   Genes: CYP1B1 or CYP2U1 or CYP2S1 or CYP4F11 or CYP3A7-CYP3A51P

767. (reversible) (No1)
   2.2694e-06 prot_Q16678 [extracellular] + pmet_HMR_1153_REV [cytosol] -> 6,7-dihydro-5-oxo-LTB4 [cytosol] + H+ [cytosol] + NADPH [cytosol]
   Genes: CYP1B1

768. (reversible) (arm)
   6,7-dihydro-5-oxo-LTB4 + NADP+ -> pmet_HMR_1149_REV  (cytosol)
   Genes: CYP1B1 or CYP2U1 or CYP2S1 or CYP4F11 or CYP3A7-CYP3A51P

769. (reversible) (No1)
   2.2694e-06 prot_Q16678 [extracellular] + pmet_HMR_1149_REV [cytosol] -> 5-oxo-6-trans-LTB4 [cytosol] + H+ [cytosol] + NADPH [cytosol]
   Genes: CYP1B1

770. (reversible) (No2)
   2.2694e-06 prot_Q7Z449 [extracellular] + pmet_HMR_1149_REV [cytosol] -> 5-oxo-6-trans-LTB4 [cytosol] + H+ [cytosol] + NADPH [cytosol]
   Genes: CYP2U1

771. (reversible) (No3)
   2.2694e-06 prot_Q96SQ9 [extracellular] + pmet_HMR_1149_REV [cytosol] -> 5-oxo-6-trans-LTB4 [cytosol] + H+ [cytosol] + NADPH [cytosol]
   Genes: CYP2S1

772. (reversible) (No4)
   6.5669e-06 prot_Q9HBI6 [extracellular] + pmet_HMR_1149_REV [cytosol] -> 5-oxo-6-trans-LTB4 [cytosol] + H+ [cytosol] + NADPH [cytosol]
   Genes: CYP4F11

773. (reversible) (arm)
   6,7-dihydro-5-oxo-LTB4 + ATP + CoA -> pmet_HMR_1157_REV  (cytosol)
   Genes: ACSL4 or ACSL3 or SLC27A2 or ACSL1 or ACSL5

774. (reversible) (No1)
   0.0095785 prot_O60488 [extracellular] + pmet_HMR_1157_REV [cytosol] -> 5-oxo-12(R)-hydroxy-eicosa-(8E,10E,14Z)-trienoyl-CoA [cytosol] + AMP [cytosol] + PPi [cytosol]
   Genes: ACSL4

775. (arm)
   5-oxo-12(R)-hydroxy-eicosa-(8E,10E,14Z)-trienoyl-CoA + AMP + PPi -> pmet_HMR_1157  (cytosol)
   Genes: ACSL4 or ACSL3 or SLC27A2 or ACSL1 or ACSL5

776. (No1)
   0.00023148 prot_O60488 [extracellular] + pmet_HMR_1157 [cytosol] -> 6,7-dihydro-5-oxo-LTB4 [cytosol] + ATP [cytosol] + CoA [cytosol]
   Genes: ACSL4

777. (No2)
   0.00023148 prot_O95573 [extracellular] + pmet_HMR_1157 [cytosol] -> 6,7-dihydro-5-oxo-LTB4 [cytosol] + ATP [cytosol] + CoA [cytosol]
   Genes: ACSL3

778. (No3)
   0.00023148 prot_O14975 [extracellular] + pmet_HMR_1157 [cytosol] -> 6,7-dihydro-5-oxo-LTB4 [cytosol] + ATP [cytosol] + CoA [cytosol]
   Genes: SLC27A2

779. (No4)
   0.00023148 prot_P33121 [extracellular] + pmet_HMR_1157 [cytosol] -> 6,7-dihydro-5-oxo-LTB4 [cytosol] + ATP [cytosol] + CoA [cytosol]
   Genes: ACSL1

780. (No5)
   0.00023148 prot_Q9ULC5 [extracellular] + pmet_HMR_1157 [cytosol] -> 6,7-dihydro-5-oxo-LTB4 [cytosol] + ATP [cytosol] + CoA [cytosol]
   Genes: ACSL5

781. (reversible) (No2)
   0.0095785 prot_O95573 [extracellular] + pmet_HMR_1157_REV [cytosol] -> 5-oxo-12(R)-hydroxy-eicosa-(8E,10E,14Z)-trienoyl-CoA [cytosol] + AMP [cytosol] + PPi [cytosol]
   Genes: ACSL3

782. (reversible) (No3)
   0.0095785 prot_O14975 [extracellular] + pmet_HMR_1157_REV [cytosol] -> 5-oxo-12(R)-hydroxy-eicosa-(8E,10E,14Z)-trienoyl-CoA [cytosol] + AMP [cytosol] + PPi [cytosol]
   Genes: SLC27A2

783. (reversible) (No4)
   0.0095785 prot_P33121 [extracellular] + pmet_HMR_1157_REV [cytosol] -> 5-oxo-12(R)-hydroxy-eicosa-(8E,10E,14Z)-trienoyl-CoA [cytosol] + AMP [cytosol] + PPi [cytosol]
   Genes: ACSL1

784. (reversible) (No5)
   0.0095785 prot_Q9ULC5 [extracellular] + pmet_HMR_1157_REV [cytosol] -> 5-oxo-12(R)-hydroxy-eicosa-(8E,10E,14Z)-trienoyl-CoA [cytosol] + AMP [cytosol] + PPi [cytosol]
   Genes: ACSL5

785. (reversible) (No2)
   2.2694e-06 prot_Q7Z449 [extracellular] + pmet_HMR_1153_REV [cytosol] -> 6,7-dihydro-5-oxo-LTB4 [cytosol] + H+ [cytosol] + NADPH [cytosol]
   Genes: CYP2U1

786. (reversible) (No3)
   2.2694e-06 prot_Q96SQ9 [extracellular] + pmet_HMR_1153_REV [cytosol] -> 6,7-dihydro-5-oxo-LTB4 [cytosol] + H+ [cytosol] + NADPH [cytosol]
   Genes: CYP2S1

787. (reversible) (No4)
   6.5669e-06 prot_Q9HBI6 [extracellular] + pmet_HMR_1153_REV [cytosol] -> 6,7-dihydro-5-oxo-LTB4 [cytosol] + H+ [cytosol] + NADPH [cytosol]
   Genes: CYP4F11

788. (No2)
   2.1786e-05 prot_Q7Z449 [extracellular] + pmet_HMR_1153 [cytosol] -> 6,7-dihydro-LTB4 [cytosol] + NADP+ [cytosol]
   Genes: CYP2U1

789. (No3)
   2.1786e-05 prot_Q96SQ9 [extracellular] + pmet_HMR_1153 [cytosol] -> 6,7-dihydro-LTB4 [cytosol] + NADP+ [cytosol]
   Genes: CYP2S1

790. (No4)
   0.0006065 prot_Q9HBI6 [extracellular] + pmet_HMR_1153 [cytosol] -> 6,7-dihydro-LTB4 [cytosol] + NADP+ [cytosol]
   Genes: CYP4F11

791. (No2)
   2.1786e-05 prot_Q7Z449 [extracellular] + pmet_HMR_1149 [cytosol] -> 6,7-dihydro-5-oxo-LTB4 [cytosol] + NADP+ [cytosol]
   Genes: CYP2U1

792. (No3)
   2.1786e-05 prot_Q96SQ9 [extracellular] + pmet_HMR_1149 [cytosol] -> 6,7-dihydro-5-oxo-LTB4 [cytosol] + NADP+ [cytosol]
   Genes: CYP2S1

793. (No4)
   0.0006065 prot_Q9HBI6 [extracellular] + pmet_HMR_1149 [cytosol] -> 6,7-dihydro-5-oxo-LTB4 [cytosol] + NADP+ [cytosol]
   Genes: CYP4F11

794. (reversible) (No2)
   1.1431e-06 prot_P16152 [extracellular] + pmet_HMR_1146_REV [cytosol] -> 5-oxo-6-trans-LTB4 [cytosol] + H+ [cytosol] + NADPH [cytosol]
   Genes: CBR1

795. (reversible) (No3)
   1.1431e-06 prot_O75828 [extracellular] + pmet_HMR_1146_REV [cytosol] -> 5-oxo-6-trans-LTB4 [cytosol] + H+ [cytosol] + NADPH [cytosol]
   Genes: CBR3

796. (No2)
   1.5518e-06 prot_P16152 [extracellular] + pmet_HMR_1146 [cytosol] -> 6-trans-LTB4 [cytosol] + NADP+ [cytosol]
   Genes: CBR1

797. (No3)
   1.5518e-06 prot_O75828 [extracellular] + pmet_HMR_1146 [cytosol] -> 6-trans-LTB4 [cytosol] + NADP+ [cytosol]
   Genes: CBR3

798. (arm)
   5-oxo-6-trans-LTB4 + H+ + NADPH -> pmet_HMR_1147  (mitochondria)
   Genes: DHRS4 or CBR1 or CBR3

799. (No1)
   1.5518e-06 prot_Q9BTZ2 [extracellular] + pmet_HMR_1147 [mitochondria] -> 6-trans-LTB4 [mitochondria] + NADP+ [mitochondria]
   Genes: DHRS4

800. (reversible) (arm)
   6-trans-LTB4 + NADP+ -> pmet_HMR_1147_REV  (mitochondria)
   Genes: DHRS4 or CBR1 or CBR3

801. (reversible) (No1)
   1.1431e-06 prot_Q9BTZ2 [extracellular] + pmet_HMR_1147_REV [mitochondria] -> 5-oxo-6-trans-LTB4 [mitochondria] + H+ [mitochondria] + NADPH [mitochondria]
   Genes: DHRS4

802. (arm)
   5-oxo-6-trans-LTB4 + H+ + NADPH -> pmet_HMR_1150  (mitochondria)
   Genes: CYP1B1 or CYP2U1 or CYP2S1 or CYP4F11 or CYP3A7-CYP3A51P

803. (No1)
   2.1786e-05 prot_Q16678 [extracellular] + pmet_HMR_1150 [mitochondria] -> 6,7-dihydro-5-oxo-LTB4 [mitochondria] + NADP+ [mitochondria]
   Genes: CYP1B1

804. (arm)
   6,7-dihydro-5-oxo-LTB4 + H+ + NADPH -> pmet_HMR_1154  (mitochondria)
   Genes: CYP1B1 or CYP2U1 or CYP2S1 or CYP4F11 or CYP3A7-CYP3A51P

805. (No1)
   2.1786e-05 prot_Q16678 [extracellular] + pmet_HMR_1154 [mitochondria] -> 6,7-dihydro-LTB4 [mitochondria] + NADP+ [mitochondria]
   Genes: CYP1B1

806. (reversible) (arm)
   6,7-dihydro-LTB4 + NADP+ -> pmet_HMR_1154_REV  (mitochondria)
   Genes: CYP1B1 or CYP2U1 or CYP2S1 or CYP4F11 or CYP3A7-CYP3A51P

807. (reversible) (No1)
   2.2694e-06 prot_Q16678 [extracellular] + pmet_HMR_1154_REV [mitochondria] -> 6,7-dihydro-5-oxo-LTB4 [mitochondria] + H+ [mitochondria] + NADPH [mitochondria]
   Genes: CYP1B1

808. (reversible) (arm)
   6,7-dihydro-5-oxo-LTB4 + NADP+ -> pmet_HMR_1150_REV  (mitochondria)
   Genes: CYP1B1 or CYP2U1 or CYP2S1 or CYP4F11 or CYP3A7-CYP3A51P

809. (reversible) (No1)
   2.2694e-06 prot_Q16678 [extracellular] + pmet_HMR_1150_REV [mitochondria] -> 5-oxo-6-trans-LTB4 [mitochondria] + H+ [mitochondria] + NADPH [mitochondria]
   Genes: CYP1B1

810. (reversible) (No2)
   2.2694e-06 prot_Q7Z449 [extracellular] + pmet_HMR_1150_REV [mitochondria] -> 5-oxo-6-trans-LTB4 [mitochondria] + H+ [mitochondria] + NADPH [mitochondria]
   Genes: CYP2U1

811. (reversible) (No3)
   2.2694e-06 prot_Q96SQ9 [extracellular] + pmet_HMR_1150_REV [mitochondria] -> 5-oxo-6-trans-LTB4 [mitochondria] + H+ [mitochondria] + NADPH [mitochondria]
   Genes: CYP2S1

812. (reversible) (No4)
   6.5669e-06 prot_Q9HBI6 [extracellular] + pmet_HMR_1150_REV [mitochondria] -> 5-oxo-6-trans-LTB4 [mitochondria] + H+ [mitochondria] + NADPH [mitochondria]
   Genes: CYP4F11

813. (reversible) (arm)
   6,7-dihydro-5-oxo-LTB4 + ATP + CoA -> pmet_HMR_1158_REV  (mitochondria)
   Genes: ACSL4 or ACSL3 or SLC27A2 or ACSL1 or ACSL5

814. (reversible) (No1)
   0.0095785 prot_O60488 [extracellular] + pmet_HMR_1158_REV [mitochondria] -> 5-oxo-12(R)-hydroxy-eicosa-(8E,10E,14Z)-trienoyl-CoA [mitochondria] + AMP [mitochondria] + PPi [mitochondria]
   Genes: ACSL4

815. (arm)
   5-oxo-12(R)-hydroxy-eicosa-(8E,10E,14Z)-trienoyl-CoA + AMP + PPi -> pmet_HMR_1158  (mitochondria)
   Genes: ACSL4 or ACSL3 or SLC27A2 or ACSL1 or ACSL5

816. (No1)
   0.00023148 prot_O60488 [extracellular] + pmet_HMR_1158 [mitochondria] -> 6,7-dihydro-5-oxo-LTB4 [mitochondria] + ATP [mitochondria] + CoA [mitochondria]
   Genes: ACSL4

817. (No2)
   0.00023148 prot_O95573 [extracellular] + pmet_HMR_1158 [mitochondria] -> 6,7-dihydro-5-oxo-LTB4 [mitochondria] + ATP [mitochondria] + CoA [mitochondria]
   Genes: ACSL3

818. (No3)
   0.00023148 prot_O14975 [extracellular] + pmet_HMR_1158 [mitochondria] -> 6,7-dihydro-5-oxo-LTB4 [mitochondria] + ATP [mitochondria] + CoA [mitochondria]
   Genes: SLC27A2

819. (No4)
   0.00023148 prot_P33121 [extracellular] + pmet_HMR_1158 [mitochondria] -> 6,7-dihydro-5-oxo-LTB4 [mitochondria] + ATP [mitochondria] + CoA [mitochondria]
   Genes: ACSL1

820. (No5)
   0.00023148 prot_Q9ULC5 [extracellular] + pmet_HMR_1158 [mitochondria] -> 6,7-dihydro-5-oxo-LTB4 [mitochondria] + ATP [mitochondria] + CoA [mitochondria]
   Genes: ACSL5

821. (arm)
   5-oxo-12(R)-hydroxy-eicosa-(8E,10E,14Z)-trienoyl-CoA + O2 -> pmet_HMR_1161  (mitochondria)
   Genes: ACOX3 or ACOX1

822. (No1)
   12.8601 prot_O15254 [extracellular] + pmet_HMR_1161 [mitochondria] -> 5-oxo-12(R)-hydroxy-eicosa-(2E,8E,10E,14Z)-tetraenoyl-CoA [mitochondria] + H2O2 [mitochondria]
   Genes: ACOX3

823. (No1)
   5-oxo-12(R)-hydroxy-eicosa-(2E,8E,10E,14Z)-tetraenoyl-CoA [mitochondria] + H2O [mitochondria] + 4.9017e-08 prot_P30084 [extracellular] + 4.9017e-08 prot_P40939 [extracellular] + 4.9017e-08 prot_Q08426 [extracellular] -> 3(S),12(R)-dihydroxy-5-oxo-eicosa-(8E,10E,14Z)-trienoyl-CoA [mitochondria]
   Genes: HADHA and EHHADH and ECHS1

824. (No1)
   3(S),12(R)-dihydroxy-5-oxo-eicosa-(8E,10E,14Z)-trienoyl-CoA [mitochondria] + NAD+ [mitochondria] + 1.5288e-07 prot_P40939 [extracellular] + 1.5288e-07 prot_Q16836 [extracellular] + 1.5288e-07 prot_Q99714 [extracellular] -> 3,5-dioxo-12(R)-hydroxy-eicosa-(8E,10E,14Z)-trienoyl-CoA [mitochondria] + H+ [mitochondria] + NADH [mitochondria]
   Genes: HSD17B10 and HADHA and HADH

825. (No1)
   3,5-dioxo-12(R)-hydroxy-eicosa-(8E,10E,14Z)-trienoyl-CoA [mitochondria] + CoA [mitochondria] + 1.8769e-05 prot_P40939 [extracellular] + 1.8769e-05 prot_P42765 [extracellular] + 1.8769e-05 prot_P55084 [extracellular] -> 3-oxo-10(R)-hydroxy-octadeca-(6E,8E,12Z)-trienoyl-CoA [mitochondria] + acetyl-CoA [mitochondria]
   Genes: HADHA and HADHB and ACAA2

826. (arm)
   3-oxo-10(R)-hydroxy-octadeca-(6E,8E,12Z)-trienoyl-CoA + H2O -> pmet_HMR_1170  (mitochondria)
   Genes: ACOT7 or ACOT2 or ACOT4 or ACOT1

827. (No1)
   8.4175e-07 prot_O00154 [extracellular] + pmet_HMR_1170 [mitochondria] -> 3-oxo-10(R)-hydroxy-octadeca-(6E,8E,12Z)-trienoate [mitochondria] + CoA [mitochondria] + H+ [mitochondria]
   Genes: ACOT7

828. (No2)
   8.4175e-07 prot_P49753 [extracellular] + pmet_HMR_1170 [mitochondria] -> 3-oxo-10(R)-hydroxy-octadeca-(6E,8E,12Z)-trienoate [mitochondria] + CoA [mitochondria] + H+ [mitochondria]
   Genes: ACOT2

829. (No3)
   8.4175e-07 prot_Q8N9L9 [extracellular] + pmet_HMR_1170 [mitochondria] -> 3-oxo-10(R)-hydroxy-octadeca-(6E,8E,12Z)-trienoate [mitochondria] + CoA [mitochondria] + H+ [mitochondria]
   Genes: ACOT4

830. (No4)
   8.4175e-07 prot_Q86TX2 [extracellular] + pmet_HMR_1170 [mitochondria] -> 3-oxo-10(R)-hydroxy-octadeca-(6E,8E,12Z)-trienoate [mitochondria] + CoA [mitochondria] + H+ [mitochondria]
   Genes: ACOT1

831. (No2)
   12.8601 prot_Q15067 [extracellular] + pmet_HMR_1161 [mitochondria] -> 5-oxo-12(R)-hydroxy-eicosa-(2E,8E,10E,14Z)-tetraenoyl-CoA [mitochondria] + H2O2 [mitochondria]
   Genes: ACOX1

832. (reversible) (No2)
   0.0095785 prot_O95573 [extracellular] + pmet_HMR_1158_REV [mitochondria] -> 5-oxo-12(R)-hydroxy-eicosa-(8E,10E,14Z)-trienoyl-CoA [mitochondria] + AMP [mitochondria] + PPi [mitochondria]
   Genes: ACSL3

833. (reversible) (No3)
   0.0095785 prot_O14975 [extracellular] + pmet_HMR_1158_REV [mitochondria] -> 5-oxo-12(R)-hydroxy-eicosa-(8E,10E,14Z)-trienoyl-CoA [mitochondria] + AMP [mitochondria] + PPi [mitochondria]
   Genes: SLC27A2

834. (reversible) (No4)
   0.0095785 prot_P33121 [extracellular] + pmet_HMR_1158_REV [mitochondria] -> 5-oxo-12(R)-hydroxy-eicosa-(8E,10E,14Z)-trienoyl-CoA [mitochondria] + AMP [mitochondria] + PPi [mitochondria]
   Genes: ACSL1

835. (reversible) (No5)
   0.0095785 prot_Q9ULC5 [extracellular] + pmet_HMR_1158_REV [mitochondria] -> 5-oxo-12(R)-hydroxy-eicosa-(8E,10E,14Z)-trienoyl-CoA [mitochondria] + AMP [mitochondria] + PPi [mitochondria]
   Genes: ACSL5

836. (reversible) (No2)
   2.2694e-06 prot_Q7Z449 [extracellular] + pmet_HMR_1154_REV [mitochondria] -> 6,7-dihydro-5-oxo-LTB4 [mitochondria] + H+ [mitochondria] + NADPH [mitochondria]
   Genes: CYP2U1

837. (reversible) (No3)
   2.2694e-06 prot_Q96SQ9 [extracellular] + pmet_HMR_1154_REV [mitochondria] -> 6,7-dihydro-5-oxo-LTB4 [mitochondria] + H+ [mitochondria] + NADPH [mitochondria]
   Genes: CYP2S1

838. (reversible) (No4)
   6.5669e-06 prot_Q9HBI6 [extracellular] + pmet_HMR_1154_REV [mitochondria] -> 6,7-dihydro-5-oxo-LTB4 [mitochondria] + H+ [mitochondria] + NADPH [mitochondria]
   Genes: CYP4F11

839. (No2)
   2.1786e-05 prot_Q7Z449 [extracellular] + pmet_HMR_1154 [mitochondria] -> 6,7-dihydro-LTB4 [mitochondria] + NADP+ [mitochondria]
   Genes: CYP2U1

840. (No3)
   2.1786e-05 prot_Q96SQ9 [extracellular] + pmet_HMR_1154 [mitochondria] -> 6,7-dihydro-LTB4 [mitochondria] + NADP+ [mitochondria]
   Genes: CYP2S1

841. (No4)
   0.0006065 prot_Q9HBI6 [extracellular] + pmet_HMR_1154 [mitochondria] -> 6,7-dihydro-LTB4 [mitochondria] + NADP+ [mitochondria]
   Genes: CYP4F11

842. (No2)
   2.1786e-05 prot_Q7Z449 [extracellular] + pmet_HMR_1150 [mitochondria] -> 6,7-dihydro-5-oxo-LTB4 [mitochondria] + NADP+ [mitochondria]
   Genes: CYP2U1

843. (No3)
   2.1786e-05 prot_Q96SQ9 [extracellular] + pmet_HMR_1150 [mitochondria] -> 6,7-dihydro-5-oxo-LTB4 [mitochondria] + NADP+ [mitochondria]
   Genes: CYP2S1

844. (No4)
   0.0006065 prot_Q9HBI6 [extracellular] + pmet_HMR_1150 [mitochondria] -> 6,7-dihydro-5-oxo-LTB4 [mitochondria] + NADP+ [mitochondria]
   Genes: CYP4F11

845. (reversible) (No2)
   1.1431e-06 prot_P16152 [extracellular] + pmet_HMR_1147_REV [mitochondria] -> 5-oxo-6-trans-LTB4 [mitochondria] + H+ [mitochondria] + NADPH [mitochondria]
   Genes: CBR1

846. (reversible) (No3)
   1.1431e-06 prot_O75828 [extracellular] + pmet_HMR_1147_REV [mitochondria] -> 5-oxo-6-trans-LTB4 [mitochondria] + H+ [mitochondria] + NADPH [mitochondria]
   Genes: CBR3

847. (No2)
   1.5518e-06 prot_P16152 [extracellular] + pmet_HMR_1147 [mitochondria] -> 6-trans-LTB4 [mitochondria] + NADP+ [mitochondria]
   Genes: CBR1

848. (No3)
   1.5518e-06 prot_O75828 [extracellular] + pmet_HMR_1147 [mitochondria] -> 6-trans-LTB4 [mitochondria] + NADP+ [mitochondria]
   Genes: CBR3

849. (arm)
   5-oxo-6-trans-LTB4 + H+ + NADPH -> pmet_HMR_1148  (peroxisome)
   Genes: DHRS4 or CBR1 or CBR3

850. (No1)
   1.5518e-06 prot_Q9BTZ2 [extracellular] + pmet_HMR_1148 [peroxisome] -> 6-trans-LTB4 [peroxisome] + NADP+ [peroxisome]
   Genes: DHRS4

851. (reversible) (arm)
   6-trans-LTB4 + NADP+ -> pmet_HMR_1148_REV  (peroxisome)
   Genes: DHRS4 or CBR1 or CBR3

852. (reversible) (No1)
   1.1431e-06 prot_Q9BTZ2 [extracellular] + pmet_HMR_1148_REV [peroxisome] -> 5-oxo-6-trans-LTB4 [peroxisome] + H+ [peroxisome] + NADPH [peroxisome]
   Genes: DHRS4

853. (arm)
   5-oxo-6-trans-LTB4 + H+ + NADPH -> pmet_HMR_1152  (peroxisome)
   Genes: CYP1B1 or CYP2U1 or CYP2S1 or CYP4F11 or CYP3A7-CYP3A51P

854. (No1)
   2.1786e-05 prot_Q16678 [extracellular] + pmet_HMR_1152 [peroxisome] -> 6,7-dihydro-5-oxo-LTB4 [peroxisome] + NADP+ [peroxisome]
   Genes: CYP1B1

855. (arm)
   6,7-dihydro-5-oxo-LTB4 + H+ + NADPH -> pmet_HMR_1156  (peroxisome)
   Genes: CYP1B1 or CYP2U1 or CYP2S1 or CYP4F11 or CYP3A7-CYP3A51P

856. (No1)
   2.1786e-05 prot_Q16678 [extracellular] + pmet_HMR_1156 [peroxisome] -> 6,7-dihydro-LTB4 [peroxisome] + NADP+ [peroxisome]
   Genes: CYP1B1

857. (reversible) (arm)
   6,7-dihydro-LTB4 + NADP+ -> pmet_HMR_1156_REV  (peroxisome)
   Genes: CYP1B1 or CYP2U1 or CYP2S1 or CYP4F11 or CYP3A7-CYP3A51P

858. (reversible) (No1)
   2.2694e-06 prot_Q16678 [extracellular] + pmet_HMR_1156_REV [peroxisome] -> 6,7-dihydro-5-oxo-LTB4 [peroxisome] + H+ [peroxisome] + NADPH [peroxisome]
   Genes: CYP1B1

859. (reversible) (arm)
   6,7-dihydro-5-oxo-LTB4 + NADP+ -> pmet_HMR_1152_REV  (peroxisome)
   Genes: CYP1B1 or CYP2U1 or CYP2S1 or CYP4F11 or CYP3A7-CYP3A51P

860. (reversible) (No1)
   2.2694e-06 prot_Q16678 [extracellular] + pmet_HMR_1152_REV [peroxisome] -> 5-oxo-6-trans-LTB4 [peroxisome] + H+ [peroxisome] + NADPH [peroxisome]
   Genes: CYP1B1

861. (reversible) (No2)
   2.2694e-06 prot_Q7Z449 [extracellular] + pmet_HMR_1152_REV [peroxisome] -> 5-oxo-6-trans-LTB4 [peroxisome] + H+ [peroxisome] + NADPH [peroxisome]
   Genes: CYP2U1

862. (reversible) (No3)
   2.2694e-06 prot_Q96SQ9 [extracellular] + pmet_HMR_1152_REV [peroxisome] -> 5-oxo-6-trans-LTB4 [peroxisome] + H+ [peroxisome] + NADPH [peroxisome]
   Genes: CYP2S1

863. (reversible) (No4)
   6.5669e-06 prot_Q9HBI6 [extracellular] + pmet_HMR_1152_REV [peroxisome] -> 5-oxo-6-trans-LTB4 [peroxisome] + H+ [peroxisome] + NADPH [peroxisome]
   Genes: CYP4F11

864. (reversible) (arm)
   6,7-dihydro-5-oxo-LTB4 + ATP + CoA -> pmet_HMR_1160_REV  (peroxisome)
   Genes: ACSL4 or ACSL3 or SLC27A2 or ACSL1 or ACSL5

865. (reversible) (No1)
   0.0095785 prot_O60488 [extracellular] + pmet_HMR_1160_REV [peroxisome] -> 5-oxo-12(R)-hydroxy-eicosa-(8E,10E,14Z)-trienoyl-CoA [peroxisome] + AMP [peroxisome] + PPi [peroxisome]
   Genes: ACSL4

866. (arm)
   5-oxo-12(R)-hydroxy-eicosa-(8E,10E,14Z)-trienoyl-CoA + AMP + PPi -> pmet_HMR_1160  (peroxisome)
   Genes: ACSL4 or ACSL3 or SLC27A2 or ACSL1 or ACSL5

867. (No1)
   0.00023148 prot_O60488 [extracellular] + pmet_HMR_1160 [peroxisome] -> 6,7-dihydro-5-oxo-LTB4 [peroxisome] + ATP [peroxisome] + CoA [peroxisome]
   Genes: ACSL4

868. (No2)
   0.00023148 prot_O95573 [extracellular] + pmet_HMR_1160 [peroxisome] -> 6,7-dihydro-5-oxo-LTB4 [peroxisome] + ATP [peroxisome] + CoA [peroxisome]
   Genes: ACSL3

869. (No3)
   0.00023148 prot_O14975 [extracellular] + pmet_HMR_1160 [peroxisome] -> 6,7-dihydro-5-oxo-LTB4 [peroxisome] + ATP [peroxisome] + CoA [peroxisome]
   Genes: SLC27A2

870. (No4)
   0.00023148 prot_P33121 [extracellular] + pmet_HMR_1160 [peroxisome] -> 6,7-dihydro-5-oxo-LTB4 [peroxisome] + ATP [peroxisome] + CoA [peroxisome]
   Genes: ACSL1

871. (No5)
   0.00023148 prot_Q9ULC5 [extracellular] + pmet_HMR_1160 [peroxisome] -> 6,7-dihydro-5-oxo-LTB4 [peroxisome] + ATP [peroxisome] + CoA [peroxisome]
   Genes: ACSL5

Subsystem: Leukotriene metabolism